One subsystem of Generated by homology with MetaCyc database (JunGeng/Microbiota-D3), a genome-scale metabolic model of Bacteroides ovatus: 3 reactions and 3 genes.

- (S)-malate <-> fumarate + H2O in the system. fumarase;fumarate hydratase;fumarase C;fumarase A;fumarase B (EC 4.2.1.2), encoded by Bovatus_RS11315 [WP_004299191.1].
- (S)-malate + NAD+ <-> NADH + oxaloacetate + H+ in the system. malate dehydrogenase;malate dehydrogenase (NAD-linked);malate dehydrogenase (NAD) (EC 1.1.1.37), encoded by mdh [WP_004297234.1].
- ATP + oxaloacetate -> ADP + CO2 + phosphoenolpyruvate in the system. phosphoenolpyruvate carboxykinase (ATP) (EC 4.1.1.49), encoded by pckA [WP_004296417.1].

Subsystem: superpathway of glyoxylate cycle and fatty acid degradation